One subsystem of Lactobacillus parabuchneri strain IPLA 11122 (Tjmoutinho/Lactobacillus), a genome-scale metabolic model of Lentilactobacillus parabuchneri: 10 reactions and 9 genes.
The model file names no subsystems; reactions are grouped by the subsystem or pathway that their identifiers have in BiGG, VMH, KEGG or MetaCyc, so a group may be only a fragment of its pathway.

reaction | equation | compartment | EC | gene rule | PMID
ATP:4-(Cytidine 5'-diphospho)-2-C-methyl-D-erythritol 2-phosphotransferase | ATP + 4--cytidine5-diphospho-2-C-methyl-D-erythritol <-> ADP + H+ + 2-phospho-4--cytidine5-diphospho-2-C-methyl-D-erythritol | cytosol | 2.7.1.148 | 152331_._14_._peg_._679 | -
ATP:(R)-mevalonate 5-phosphotransferase | ATP + Mevalonic acid <-> ADP + H+ + 5-phosphomevalonate | cytosol | 2.7.1.36 | 152331_._14_._peg_._1274 or 152331_._14_._peg_._629 | -
ATP:(R)-5-phosphomevalonate phosphotransferase | ATP + H+ + 5-phosphomevalonate <-> ADP + 5-diphosphomevalonate | cytosol | 2.7.4.2 | 152331_._14_._peg_._1272 | -
ATP:(R)-5-diphosphomevalonate carboxy-lyase (adding ATP; isopentenyl-diphosphate-forming) | ATP + 5-diphosphomevalonate -> ADP + Phosphate + CO2 + Isopentenyldiphosphate | cytosol | 4.1.1.33 | 152331_._14_._peg_._1273 | -
Isopentenyl-diphosphate delta3-delta2-isomerase | Isopentenyldiphosphate <-> DMAPP | cytosol | 5.3.3.2 | 152331_._14_._peg_._1271 | -
Dimethylallyl-diphosphate:isopentenyl-diphosphate | Isopentenyldiphosphate + DMAPP -> PPi + H+ + Geranyldiphosphate | cytosol | 2.5.1.1 | 152331_._14_._peg_._2179 | -
Geranyl-diphosphate:isopentenyl-diphosphate geranyltrans-transferase | Isopentenyldiphosphate + Geranyldiphosphate -> PPi + H+ + Farnesyldiphosphate | cytosol | 2.5.1.10 | 152331_._14_._peg_._2179 or 152331_._14_._peg_._2179 | -
Undecaprenyl diphosphate synthase | 8 Isopentenyldiphosphate + Farnesyldiphosphate <-> 8 PPi + 8 H+ + Bactoprenyl diphosphate | cytosol | 2.5.1.31 | 152331_._14_._peg_._1181 | -
(2E,6E)-farnesyl-diphosphate:isopentenyl-diphosphate farnesyltranstransferase (adding 3 isopentenyl units) | 3 Isopentenyldiphosphate + Farnesyldiphosphate -> 3 PPi + 3 H+ + all-trans-Hexaprenyl diphosphate | cytosol | 2.5.1.83 | - | -
(R)-Mevalonate:NAD+ oxidoreductase (CoA-acetylating) | 2 NAD + CoA + Mevalonic acid <-> 2 NADH + 2 H+ + HMG-CoA | cytosol | 1.1.1.88 | 152331_._14_._peg_._670 | -

Genes: 152331_._14_._peg_._1271, 152331_._14_._peg_._679, 152331_._14_._peg_._1273, 152331_._14_._peg_._1274, 152331_._14_._peg_._629, 152331_._14_._peg_._670, 152331_._14_._peg_._2179, 152331_._14_._peg_._1272, 152331_._14_._peg_._1181

Subsystem: Terpenoid backbone biosynthesis